PHAs Metabolism in an organism or community that the file does not name
Subsystem of P1_H11 (Mvgnu/glyclact), a genome-scale metabolic model of an organism or community that the file does not name. It holds 27 reactions and 1 gene.
The model file names no subsystems; reactions are grouped by the subsystem or pathway that their identifiers have in BiGG, VMH, KEGG or MetaCyc, so a group may be only a fragment of its pathway.

1. 3 Hydroxyacyl ACPCoA Transacylase
   (R)-3-Hydroxyoctanoyl-[acyl-carrier protein] + CoA ⇌ Acyl carrier protein + (R)-Hydroxyoctanoyl-CoA  (cytosol)
   MetaNetX MNXR94875

2. 3 hydroxyacyl Coa dehydratase   3R  3 hydroxyoctanoyl CoA
   (R)-Hydroxyoctanoyl-CoA ⇌ H2O + Trans-Oct-2-enoyl-CoA  (cytosol)

3. 3R  3 Hydroxyacyl CoANADP oxidoreductase, EC 1.1.1.36
   3-Oxooctanoyl-CoA + H+ + NADPH ⇌ (R)-Hydroxyoctanoyl-CoA + NADP+  (cytosol)
   Genes: NHGGOKFI_02957
   MetaNetX MNXR104024

4. R 3 Hydroxyacid Acyl CoA Synthetase  C121d6
   3 Hydroxydodecanoic 6 en acid + ATP + CoA → 3 hydroxy 6Z dodedecenyl CoA + AMP + Diphosphate  (cytosol)

5. R  Hydroxyacyl CoANADP oxidoreductase
   3 oxo 6Z dodedecenyl CoA + H+ + NADPH ⇌ 3 hydroxy 6Z dodedecenyl CoA + NADP+  (cytosol)
   Genes: NHGGOKFI_02957

6. 3R  3 Hydroxyacyl CoANADP oxidoreductase, EC 1.1.1.36
   3-Oxodecanoyl-CoA + H+ + NADPH ⇌ (R)-Hydroxydecanoyl-CoA + NADP+  (cytosol)
   Genes: NHGGOKFI_02957
   MetaNetX MNXR104020

7. 3 hydroxyacyl Coa dehydratase   3R  3 hydroxydecanoyl CoA
   (R)-Hydroxydecanoyl-CoA ⇌ Trans-Dec-2-enoyl-CoA + H2O  (cytosol)

8. R  Hydroxyacyl CoANADP oxidoreductase
   3-Oxododecanoyl-CoA + H+ + NADPH ⇌ (R)-3-Hydroxydodecanoyl-CoA + NADP+  (cytosol)
   Genes: NHGGOKFI_02957
   Rhea 45848, 45849; MetaNetX MNXR104021

9. 3 hydroxyacyl Coa dehydratase   3R  3 hydroxydodecanoyl CoA
   (R)-3-Hydroxydodecanoyl-CoA ⇌ Trans-Dodec-2-enoyl-CoA + H2O  (cytosol)

10. R  Hydroxyacyl CoANADP oxidoreductase
   3 oxo 5Z dodedecenyl CoA + H+ + NADPH ⇌ (R)-Hydroxydodecanoyl-5-en-CoA + NADP+  (cytosol)
   Genes: NHGGOKFI_02957

11. 3R  3 Hydroxyacyl CoANADP oxidoreductase, EC 1.1.1.36
   3-Oxotetradecanoyl-CoA + H+ + NADPH ⇌ (R)-3-hydroxytetradecanoyl-coa + NADP+  (cytosol)
   Genes: NHGGOKFI_02957
   MetaNetX MNXR104022

12. 3 hydroxyacyl Coa dehydratase   3R  3 hydroxytetradecanoyl CoA
   (R)-3-hydroxytetradecanoyl-coa ⇌ H2O + Trans-Tetradec-2-enoyl-CoA  (cytosol)

13. R  Hydroxyacyl CoANADP oxidoreductase
   3 oxo 5Z tetradecenyl CoA + H+ + NADPH ⇌ 3 hydroxy 5Z tetradecenyl CoA + NADP+  (cytosol)
   Genes: NHGGOKFI_02957

14. R  Hydroxyacyl CoANADP oxidoreductase
   3 oxo 7Z tetradecenyl CoA + H+ + NADPH ⇌ (R)-3-hydroxy-cis-myristol-7-eoyl-CoA + NADP+  (cytosol)
   Genes: NHGGOKFI_02957

15. R  Hydroxyacyl CoANADP oxidoreductase
   3 oxo 5Z 8Z tetradec dienyl CoA + H+ + NADPH ⇌ 3 hydroxy 5Z 8Z tetradecedienyl CoA + NADP+  (cytosol)
   Genes: NHGGOKFI_02957

16. 3R  3 Hydroxyacyl CoANADP oxidoreductase, EC 1.1.1.36
   3-Oxohexanoyl-CoA + H+ + NADPH ⇌ (R)-Hydroxyhexanoyl-CoA + NADP+  (cytosol)
   Genes: NHGGOKFI_02957
   MetaNetX MNXR104023

17. 3 hydroxyacyl Coa dehydratase   3R  3 hydroxyhexanoyl CoA
   (R)-Hydroxyhexanoyl-CoA ⇌ H2O + Trans-Hex-2-enoyl-CoA  (cytosol)

18. 3R  3 Hydroxyacyl CoANADP oxidoreductase
   3 oxoheptanoyl CoA + H+ + NADPH ⇌ 3 Hydroxyheptanoyl CoA + NADP+  (cytosol)
   Genes: NHGGOKFI_02957

19. 3R  3 Hydroxyacyl CoANADP oxidoreductase
   3 Oxononanoyl CoA + H+ + NADPH ⇌ 3 Hydroxynonanoyl CoA + NADP+  (cytosol)
   Genes: NHGGOKFI_02957

20. R  Hydroxyacyl CoANADP oxidoreductase
   3 Oxophenyldecanoyl CoA + H+ + NADPH ⇌ 3 Hydroxyphenyldecanoyl CoA + NADP+  (cytosol)
   Genes: NHGGOKFI_02957

21. R  Hydroxyacyl CoANADP oxidoreductase
   3 Oxophenylbutanoyl CoA + H+ + NADPH ⇌ 3 Hydroxyphenylbutanoyl CoA + NADP+  (cytosol)
   Genes: NHGGOKFI_02957

22. R  Hydroxyacyl CoANADP oxidoreductase
   3 Oxophenylpentanoyl CoA + H+ + NADPH ⇌ 3 Hydroxyphenylpentanoyl CoA + NADP+  (cytosol)
   Genes: NHGGOKFI_02957

23. R  Hydroxyacyl CoANADP oxidoreductase
   3 Oxophenylhexanoyl CoA + H+ + NADPH ⇌ 3 Hydroxyphenylhexanoyl CoA + NADP+  (cytosol)
   Genes: NHGGOKFI_02957

24. R  Hydroxyacyl CoANADP oxidoreductase
   3 Oxophenylheptanoyl CoA + H+ + NADPH ⇌ 3 Hydroxyphenylheptanoyl CoA + NADP+  (cytosol)
   Genes: NHGGOKFI_02957

25. R  Hydroxyacyl CoANADP oxidoreductase
   3 Oxophenyloctanoyl CoA + H+ + NADPH ⇌ 3 Hydroxyphenyloctanoyl CoA + NADP+  (cytosol)
   Genes: NHGGOKFI_02957

26. R  Hydroxyacyl CoANADP oxidoreductase
   3 Oxophenylnonanoyl CoA + H+ + NADPH ⇌ 3 Hydroxyphenylnonanoyl CoA + NADP+  (cytosol)
   Genes: NHGGOKFI_02957

27. R  Hydroxyacyl CoANADP oxidoreductase
   3 Oxo 6 acetylthiohexanoyl CoA + H+ + NADPH ⇌ 3 Hydroxy 6 acetylthiohexanoyl CoA + NADP+  (cytosol)
   Genes: NHGGOKFI_02957